AGORA2 Escherichia coli 99 0848: Squalene and cholesterol synthesis
Organism: Escherichia coli 99 0848
4 reactions and 7 genes.

- (R)-5-Diphosphomevalonate + ATP → ADP + Carbon dioxide + Isopentenyl diphosphate + hydrogenphosphate in the cytosol. Diphosphomevalonate Decarboxylase, Cytosol, encoded by WP_000137640.1. MetaNetX MNXR68753.
- Isopentenyl diphosphate ⇌ Dimethylallyl diphosphate in the cytosol. Isopentenyl-Diphosphate D-Isomerase (EC 5.3.3.2), encoded by EC990848_RS07295 or WP_001192814.1. Rhea 23287; KEGG R01123; MetaNetX MNXR100796.
- Farnesyl diphosphate ⇌ alpha-Farnesene + Diphosphate in the cytosol. (2E,6E)-farnesyl-diphosphate diphosphate-lyase(alpha-farnesene-forming), encoded by WP_001297933.1 or EC990848_RS09865.
- ATP + (R)-mevalonate → (R)-5-phosphonatomevalonate(3-) + ADP + proton in the cytosol. Mevalonate Kinase (ATP) Cytosol, encoded by EC990848_RS23310 or WP_001219315.1. MetaNetX MNXR3507.

Genes: WP_000137640.1, WP_001297933.1, EC990848_RS09865, EC990848_RS07295, WP_001192814.1, EC990848_RS23310, WP_001219315.1